Organism: Rattus norvegicus
Category: Metabolic

Summary
A triglyceride (TG, triacylglycerol, TAG, or triacylglyceride) is an ester derived from glycerol and three fatty acids. Triglycerides are the main constituents of body fat in humans and other animals, as well as vegetable fat. They are also present in the blood to enable the bidirectional transference of adipose fat and blood glucose from the liver, and are a major component of human skin oils (Wikipedia). De novo biosynthesis of triglycerides is also known as the phosphatidic acid pathway, and it is mainly associated with the liver and adipose tissue. All membrane-localized enzymes are coloured dark green in the image. First, dihydroxyacetone phosphate (or glycerone phosphate) from glycolysis is used by the cytosolic enzyme glycerol-3-phosphate dehydrogenase [NAD(+)] to synthesize sn-glycerol 3-phosphate. Second, the mitochondrial outer membrane enzyme glycerol-3-phosphate acyltransferase esterifies an acyl-group to the sn-1 position of sn-glycerol 3-phosphate to form 1-acyl-sn-glycerol 3-phosphate (lysophosphatidic acid or LPA). The next three steps are localized to the endoplasmic reticulum membrane. The enzyme 1-acyl-sn-glycerol-3-phosphate acyltransferase converts LPA into phosphatidic acid (1,2-diacyl-sn-glycerol 3-phosphate) by esterifying an acyl-group to the sn-2 position of the glycerol backbone. Next, magnesium-dependent phosphatidate phosphatase catalyzes the conversion of phosphatidic acid into diacylglycerol. Last, the enzyme diacylglycerol O-acyltransferase synthesizes triacylglycerol from diacylglycerol and a fatty acyl-CoA.

Reactions
1. NADH + Dihydroxyacetone phosphate + Hydrogen Ion => NAD + Glycerol 3-phosphate; catalyst: Glycerol-3-phosphate dehydrogenase [NAD(+)], cytoplasmic (Gpd1l)
2. Myristoleoyl-CoA + Glycerol 3-phosphate => Coenzyme A + LPA(14:1(9Z)/0:0); catalyst: Glycerol-3-phosphate acyltransferase 2, mitochondrial (Gpat2)
3. Transport: LPA(14:1(9Z)/0:0) [Mitochondrial Outer Membrane] => LPA(14:1(9Z)/0:0) [Endoplasmic Reticulum Membrane]
4. Gondoyl-CoA + LPA(14:1(9Z)/0:0) => Coenzyme A + PA(14:1(9Z)/20:1(11Z)); catalyst: 1-acylglycerol-3-phosphate O-acyltransferase 1
5. Water + PA(14:1(9Z)/20:1(11Z)) => DG(14:1(9Z)/20:1(11Z)/0:0) + Phosphate; catalyst: Lipin 2
6. DG(14:1(9Z)/20:1(11Z)/0:0) + Dihomo-gamma-Linolenoyl-CoA => TG(14:1(9Z)/20:1(11Z)/20:3(8Z,11Z,14Z)) + Coenzyme A; catalyst: Diacylglycerol O-acyltransferase (Dgat1)

Linked pathways
Glycolysis via Dihydroxyacetone phosphate

Proteins
Glycerol-3-phosphate dehydrogenase [NAD(+)] (Gpd1l, D3ZAP9); Glycerol-3-phosphate acyltransferase 2, mitochondrial (Gpat2, D3ZI76); 1-acylglycerol-3-phosphate O-acyltransferase 1; Lipin 2; Diacylglycerol O-acyltransferase 1 (Dgat1, Q9ERM3)

Metabolites
Coenzyme A; DG(14:1(9Z)/20:1(11Z)/0:0); Dihomo-gamma-Linolenoyl-CoA; Dihydroxyacetone phosphate; Glycerol 3-phosphate; Gondoyl-CoA; Hydrogen Ion; LPA(14:1(9Z)/0:0); Myristoleoyl-CoA; NAD; NADH; PA(14:1(9Z)/20:1(11Z)); Phosphate; TG(14:1(9Z)/20:1(11Z)/20:3(8Z,11Z,14Z)); Water

Pathway: De Novo Triacylglycerol Biosynthesis TG(14:1(9Z)/20:1(11Z)/20:3(8Z,11Z,14Z)) (SMP0088623, PW089642)